A KEGG organism pathway
Organism: Arthrobacter sp. 'calajunan' LS16 (Prokaryotes > Bacteria > Actinomycetota > Arthrobacter)
Projected from a reference pathway through KEGG orthologs, so not all of it need apply to this organism.
Only part of this genome's gene assignments is listed here.

Reaction sequence 1
(1) L-Aspartate => 4-Phospho-L-aspartate. ATP + L-Aspartate <=> ADP + 4-Phospho-L-aspartate (R00480, EC 2.7.2.4). Catalysed by aspartate kinase: AFL94_01550.
(2) 4-Phospho-L-aspartate => L-Aspartate 4-semialdehyde. L-Aspartate 4-semialdehyde + Orthophosphate + NADP+ <=> 4-Phospho-L-aspartate + NADPH + H+ (R02291, EC 1.2.1.11). Catalysed by aspartate-semialdehyde dehydrogenase: AFL94_12290.
(3) L-Aspartate 4-semialdehyde <=> L-Homoserine. L-Homoserine + NAD+ <=> L-Aspartate 4-semialdehyde + NADH + H+ (R01773, EC 1.1.1.3). Catalysed by homoserine dehydrogenase: AFL94_05935. Alternatively: L-Homoserine + NADP+ <=> L-Aspartate 4-semialdehyde + NADPH + H+ (R01775, EC 1.1.1.3). Catalysed by homoserine dehydrogenase: AFL94_05935.
(4) L-Homoserine => O-Phospho-L-homoserine. ATP + L-Homoserine <=> ADP + O-Phospho-L-homoserine (R01771, EC 2.7.1.39). Catalysed by homoserine kinase: AFL94_05945.
(5) O-Phospho-L-homoserine => L-Threonine. O-Phospho-L-homoserine + H2O <=> L-Threonine + Orthophosphate (R01466, EC 4.2.3.1). Catalysed by threonine synthase: AFL94_05940.

Reaction sequence 2
(1) 3-Phospho-D-glycerate <=> 3-Phosphonooxypyruvate. 3-Phospho-D-glycerate + NAD+ <=> 3-Phosphonooxypyruvate + NADH + H+ (R01513, EC 1.1.1.95). Catalysed by D-3-phosphoglycerate dehydrogenase / 2-oxoglutarate reductase: AFL94_07140.
(2) 3-Phosphonooxypyruvate <=> O-Phospho-L-serine. O-Phospho-L-serine + 2-Oxoglutarate <=> 3-Phosphonooxypyruvate + L-Glutamate (R04173, EC 2.6.1.52). Catalysed by phosphoserine aminotransferase: AFL94_02665.
(3) O-Phospho-L-serine => L-Serine. O-Phospho-L-serine + H2O <=> L-Serine + Orthophosphate (R00582, EC 3.1.3.3). Catalysed by phosphoserine phosphatase: AFL94_08015.

Reaction sequence 3
(1) Glycine + Lipoylprotein <=> [Protein]-S8-aminomethyldihydrolipoyllysine + CO2 (R03425, EC 1.4.4.2). Catalysed by glycine cleavage system P protein (glycine dehydrogenase): AFL94_13485.
(2) [Protein]-S8-aminomethyldihydrolipoyllysine + Tetrahydrofolate <=> Dihydrolipoylprotein + 5,10-Methylenetetrahydrofolate + Ammonia (R04125, EC 2.1.2.10). Catalysed by glycine cleavage system T protein (aminomethyltransferase): AFL94_13480.
(3) Dihydrolipoylprotein => Lipoylprotein. Dihydrolipoylprotein + NAD+ <=> Lipoylprotein + NADH + H+ (R03815, EC 1.8.1.4). Catalysed by dihydrolipoyl dehydrogenase: AFL94_10740.
(4) From the substrate of step 2: Glycine + Tetrahydrofolate => Ammonia + 5,10-Methylenetetrahydrofolate. Glycine + Tetrahydrofolate + NAD+ <=> 5,10-Methylenetetrahydrofolate + Ammonia + CO2 + NADH + H+ (R01221, EC 1.4.1.27). Catalysed by glycine cleavage system P protein (glycine dehydrogenase): AFL94_13485; dihydrolipoyl dehydrogenase: AFL94_10740; glycine cleavage system T protein (aminomethyltransferase): AFL94_13480.

Reaction sequence 4 (genes listed for only part of it)
(1) Betaine => N,N-Dimethylglycine. Reaction R13016.
(2) N,N-Dimethylglycine => Sarcosine. Reaction R01564 or R01565 or R13028.
(3) Sarcosine => Glycine. Sarcosine + H2O + Oxygen <=> Glycine + Formaldehyde + Hydrogen peroxide (R00610, EC 1.5.3.1). Catalysed by sarcosine oxidase: AFL94_01155, AFL94_14960; sarcosine oxidase, subunit alpha: AFL94_16175; sarcosine oxidase, subunit beta: AFL94_16185; sarcosine oxidase, subunit delta: AFL94_16180; sarcosine oxidase, subunit gamma: AFL94_16170. Alternatively: Sarcosine + Tetrahydrofolate + Oxygen <=> Glycine + 5,10-Methylenetetrahydrofolate + Hydrogen peroxide (R12967, EC 1.5.3.24). Catalysed by sarcosine oxidase, subunit alpha: AFL94_16175; sarcosine oxidase, subunit beta: AFL94_16185; sarcosine oxidase, subunit delta: AFL94_16180; sarcosine oxidase, subunit gamma: AFL94_16170.
(4) Glycine <=> L-Serine. 5,10-Methylenetetrahydrofolate + Glycine + H2O <=> Tetrahydrofolate + L-Serine (R00945, EC 2.1.2.1). Catalysed by glycine hydroxymethyltransferase: AFL94_13470.
(5) L-Serine => Pyruvate. L-Serine <=> Pyruvate + Ammonia (R00220, EC 4.3.1.17, 4.3.1.19). Catalysed by L-serine dehydratase: AFL94_13465; threonine dehydratase: AFL94_03545.

Further reactions
  L-Serine + L-Homocysteine => L-Cystathionine. L-Serine + L-Homocysteine <=> L-Cystathionine + H2O (R01290, EC 4.2.1.22). Catalysed by cystathionine beta-synthase: AFL94_12370.
  Betaine aldehyde => Betaine. Betaine aldehyde + NAD+ + H2O <=> Betaine + NADH + 2 H+ (R02565, EC 1.2.1.8). Catalysed by betaine-aldehyde dehydrogenase: AFL94_13425.
  Betaine aldehyde => Betaine. Betaine aldehyde + NADP+ + H2O <=> Betaine + NADPH + 2 H+ (R02566, EC 1.2.1.8). Catalysed by betaine-aldehyde dehydrogenase: AFL94_13425.
  L-2,4-Diaminobutanoate => 1,3-Diaminopropane. L-2,4-Diaminobutanoate <=> 1,3-Diaminopropane + CO2 (R07650, EC 4.1.1.86). Catalysed by L-2,4-diaminobutyrate decarboxylase: AFL94_04425.
  L-Threonine <=> Glycine. L-Threonine <=> Glycine + Acetaldehyde (R00751, EC 4.1.2.48). Catalysed by threonine aldolase: AFL94_10485.
  Glycine => Glyoxylate. Glycine + H2O + Oxygen <=> Glyoxylate + Ammonia + Hydrogen peroxide (R00366, EC 1.4.3.3). Catalysed by D-amino-acid oxidase: AFL94_09990.
  Glycine <=> L-2-Amino-3-oxobutanoic acid. Acetyl-CoA + Glycine <=> CoA + L-2-Amino-3-oxobutanoic acid (R00371, EC 2.3.1.29). Catalysed by glycine C-acetyltransferase: AFL94_04160.
  Aminoacetone => Methylglyoxal. Aminoacetone + H2O + Oxygen <=> Methylglyoxal + Ammonia + Hydrogen peroxide (R02529, EC 1.4.3.21). Catalysed by primary-amine oxidase: AFL94_13410.
  Glycine <=> Glyoxylate. Glycine + 2-Oxoglutarate <=> Glyoxylate + L-Glutamate (R00372, EC 2.6.1.44). Catalysed by alanine-glyoxylate transaminase / serine-glyoxylate transaminase / serine-pyruvate transaminase: AFL94_04825.
  Creatine => Sarcosine. Creatine + H2O <=> Sarcosine + Urea (R01566, EC 3.5.3.3). Catalysed by creatinase: AFL94_16215.
  Glycine <=> L-Allothreonine. L-Allothreonine <=> Glycine + Acetaldehyde (R06171, EC 4.1.2.48). Catalysed by threonine aldolase: AFL94_10485.
  L-Threonine => 2-Oxobutanoate. L-Threonine <=> 2-Oxobutanoate + Ammonia (R00996, EC 4.3.1.19). Catalysed by threonine dehydratase: AFL94_03545.
  L-Threonine => L-2-Amino-3-oxobutanoic acid. L-Threonine + NAD+ <=> L-2-Amino-3-oxobutanoic acid + NADH + H+ (R01465, EC 1.1.1.103). Catalysed by threonine 3-dehydrogenase: tdh (AFL94_04155).
  L-Serine <=> Hydroxypyruvate. L-Serine + Pyruvate <=> Hydroxypyruvate + L-Alanine (R00585, EC 2.6.1.51). Catalysed by alanine-glyoxylate transaminase / serine-glyoxylate transaminase / serine-pyruvate transaminase: AFL94_04825.
  L-Serine <=> Glycine. L-Serine + Glyoxylate <=> Hydroxypyruvate + Glycine (R00588, EC 2.6.1.45). Catalysed by alanine-glyoxylate transaminase / serine-glyoxylate transaminase / serine-pyruvate transaminase: AFL94_04825.
  L-Serine => L-Cysteine. L-Serine + Hydrogen sulfide <=> L-Cysteine + H2O (R00891, EC 4.2.1.22). Catalysed by cystathionine beta-synthase: AFL94_12370.
  L-Serine => L-Tryptophan. L-Serine + Indoleglycerol phosphate <=> L-Tryptophan + D-Glyceraldehyde 3-phosphate + H2O (R02722, EC 4.2.1.20). Catalysed by tryptophan synthase alpha chain: AFL94_10290; tryptophan synthase beta chain: AFL94_10295.
  D-Glycerate => 2-Phospho-D-glycerate. D-Glycerate + ATP <=> 2-Phospho-D-glycerate + ADP (R08572, EC 2.7.1.165). Catalysed by glycerate 2-kinase: AFL94_16100.
  2-Phospho-D-glycerate <=> 3-Phospho-D-glycerate (R01518, EC 5.4.2.11). Catalysed by 2,3-bisphosphoglycerate-dependent phosphoglycerate mutase: AFL94_02415.

The pathway described above: Glycine, serine and threonine metabolism - Arthrobacter sp. 'calajunan' LS16
KEGG pathway arl00260
Class: Metabolism > Amino acid metabolism

Modules complete in this genome
  Serine biosynthesis, glycerate-3P => serine (M00020)
  Threonine biosynthesis, aspartate => homoserine => threonine (M00018)
  Glycine cleavage system (M00621)
